One subsystem of Path2Models BMID000000141932, a genome-scale metabolic model of Rhizobium fredii (strain HH103): 18 reactions and 33 genes.
The model assigns no subsystems; reactions are grouped by the KEGG pathway of their KEGG reaction, so a group may be only a fragment of its pathway. Arrows are two-way because the pipeline did not curate directions.

1. Succinate-semialdehyde:NADP+ oxidoreductase, EC 1.2.1.16, 1.2.1.79
   2 H(+) + succinate(2-) + NADPH <=> 4-oxobutanoate + H2O + NADP(+)  (intracellular)
   Genes: SFHH103_05679 or SFHH103_06188 or SFHH103_06576 or SFHH103_06681

2. 5-carboxymethyl-2-hydroxymuconic-semialdehyde:NADP+ oxidoreductase, EC 1.1.1.312, 1.2.1.45
   H(+) + H(+) + (3E)-5-oxopent-3-ene-1,2,5-tricarboxylate + NADPH <=> 5-Carboxymethyl-2-hydroxymuconic semialdehyde + H2O + NADP(+)  (intracellular)
   Genes: SFHH103_05219

3. 5-carboxymethyl-2-hydroxymuconic-semialdehyde:NAD+ oxidoreductase, EC 1.1.1.312, 1.2.1.45, 1.2.1.60
   2 H(+) + NADH(2-) + (3E)-5-oxopent-3-ene-1,2,5-tricarboxylate <=> 5-Carboxymethyl-2-hydroxymuconic semialdehyde + H2O + NAD(+)  (intracellular)
   Genes: SFHH103_05219

4. Succinate-semialdehyde:NAD+ oxidoreductase, EC 1.2.1.16, 1.2.1.24
   2 H(+) + NADH(2-) + succinate(2-) <=> 4-oxobutanoate + H2O + NAD(+)  (intracellular)
   Genes: SFHH103_05679 or SFHH103_06188 or SFHH103_06576 or SFHH103_06681

5. 3,4-dihydroxyphenylethyleneglycol:NAD+ oxidoreductase, EC 1.1.1.1
   3,4-dihydroxyphenylethyleneglycol + NAD(+) <=> H(+) + NADH(2-) + 3,4-dihydroxymandelaldehyde  (intracellular)
   Genes: SFHH103_00447 or SFHH103_00629 or SFHH103_01113 or SFHH103_04878 or SFHH103_04903 or SFHH103_05907

6. 4-hydroxyphenylacetate,NADH:oxygen oxidoreductase (3-hydroxylating), EC 1.14.14.9
   H2O + (3,4-dihydroxyphenyl)acetate + NAD(+) <=> H(+) + NADH(2-) + dioxygen + 4-hydroxyphenylacetate  (intracellular)
   Genes: SFHH103_05222

7. 3-Hydroxyphenylacetate,NADH:oxygen oxidoreductase (3-hydroxylating), EC 1.14.14.9
   H2O + (3,4-dihydroxyphenyl)acetate + NAD(+) <=> H(+) + NADH(2-) + 3-hydroxyphenylacetate + dioxygen  (intracellular)
   Genes: SFHH103_05222

8. 4-Hydroxyphenylpyruvate:oxygen oxidoreductase (hydroxylating,decarboxylating), EC 1.13.11.27
   CO(2) + homogentisate <=> 3-(4-hydroxyphenyl)pyruvate + dioxygen  (intracellular)
   Genes: SFHH103_03009 or SFHH103_06820

9. L-tyrosine:2-oxoglutarate aminotransferase, EC 2.6.1.1, 2.6.1.5, 2.6.1.57, 2.6.1.9
   2-oxoglutarate + L-tyrosine zwitterion <=> 3-(4-hydroxyphenyl)pyruvate + L-glutamate  (intracellular)
   Genes: SFHH103_02137 or SFHH103_02504 or SFHH103_03442 or SFHH103_03607 or SFHH103_06781 or SFHH103_00744 or SFHH103_02633 or SFHH103_03297 or SFHH103_04383 or SFHH103_03882

10. L-Tyrosine:oxygen oxidoreductase (deaminating), EC 1.4.3.2
   H(+) + H2O + dioxygen + L-tyrosine zwitterion <=> H(+) + NH4(+) + 3-(4-hydroxyphenyl)pyruvate + hydrogen peroxide  (intracellular)
   Genes: SFHH103_00744 or SFHH103_02137 or SFHH103_02504 or SFHH103_02633 or SFHH103_03297 or SFHH103_03442 or SFHH103_03607 or SFHH103_03882 or SFHH103_04383 or SFHH103_06781

11. L-tyrosine:pyruvate aminotransferase, EC 2.6.1.58
   pyruvate + L-tyrosine zwitterion <=> 3-(4-hydroxyphenyl)pyruvate + L-alanine zwitterion  (intracellular)
   Genes: SFHH103_00744 or SFHH103_02137 or SFHH103_02504 or SFHH103_02633 or SFHH103_03297 or SFHH103_03442 or SFHH103_03607 or SFHH103_03882 or SFHH103_04383 or SFHH103_06781

12. Homogentisate:oxygen 1,2-oxidoreductase (decyclizing), EC 1.13.11.5
   H(+) + 4-maleylacetoacetate <=> homogentisate + dioxygen  (intracellular)
   Genes: SFHH103_03006

13. 4-hydroxy-2-oxo-heptandioate succinate semialdehyde-lyase (pyruvate-forming), EC 4.1.2.-, 4.1.2.n4
   4-oxobutanoate + pyruvate <=> 4-hydroxy-2-ketopimelate  (intracellular)
   Genes: SFHH103_03513 or SFHH103_03613 or SFHH103_05214 or SFHH103_05624

14. R04895, EC 4.2.1.-
   2-oxohept-3-enedioate + H2O <=> 4-hydroxy-2-ketopimelate  (intracellular)
   Genes: SFHH103_05215

15. R04131, EC 4.2.1.-
   H2O + 2-Oxohept-3-enedioate <=> 4-hydroxy-2-ketopimelate  (intracellular)
   Genes: SFHH103_05215

16. 5-Carboxymethyl-2-hydroxymuconate delta2,delta4-2-oxo,delta3-isomerase, EC 5.3.3.10
   (3E)-5-oxopent-3-ene-1,2,5-tricarboxylate <=> 5-Carboxy-2-oxohept-3-enedioate  (intracellular)
   Genes: SFHH103_05220

17. 4-fumarylacetoacetate fumarylhydrolase, EC 3.7.1.2
   H2O + 4-fumarylacetoacetate(2-) <=> H(+) + acetoacetate + fumarate(2-)  (intracellular)
   Genes: SFHH103_03005

18. 3-fumarylpyruvate fumarylhydrolase, EC 3.7.1.-, 3.7.1.20, 3.7.1.5
   H2O + 3-fumarylpyruvate <=> H(+) + pyruvate + fumarate(2-)  (intracellular)
   Genes: SFHH103_01694

Subsystem: Tyrosine metabolism